sucrose biosynthesis III in an organism or community that the file does not name
Subsystem of MJR8396C (wtscott31/megasphaera-mjr8396c-gem), a genome-scale metabolic model of an organism or community that the file does not name. It holds 4 reactions and 1 gene.

1. D-glucose-6-phosphate aldose-ketose-isomerase, EC 5.3.1.9
   D-glucose-6-phosphate ⇌ D-fructose-6-phosphate  (cytosol)
   Genes: KQ958166_1_30

2. beta-D-Glucose 6-phosphate ketol-isomerase, EC 5.3.1.9
   beta-D-Glucose 6-phosphate ⇌ D-fructose-6-phosphate  (cytosol)
   Genes: KQ958166_1_30

3. alpha-D-Glucose 6-phosphate ketol-isomerase, EC 5.3.1.9
   D-glucose-6-phosphate ⇌ beta-D-Glucose 6-phosphate  (cytosol)
   Genes: KQ958166_1_30

4. alpha-D-Glucose 6-phosphate ketol-isomerase, EC 5.3.1.9
   6-O-phosphonato-alpha-D-glucopyranose ⇌ 6-O-phosphonato-beta-D-fructofuranose  (cytosol)
   Genes: KQ958166_1_30